KBase model GCF_000576555.1: Pantothenate and CoA biosynthesis
Organism: Hymenobacter swuensis DY53
11 reactions and 9 genes.
The model file names no subsystems; reactions are grouped by the subsystem or pathway that their identifiers have in BiGG, VMH, KEGG or MetaCyc, so a group may be only a fragment of its pathway.

reaction | equation | compartment | EC | gene rule | PMID
[Acyl-carrier-protein] 4'-pantetheine-phosphohydrolase | H2O + ACP <=> 2 H+ + Phosphopantetheine + apo-ACP | cytosol | 3.1.4.14 | HSW_RS12765 | -
ATP:pantetheine-4'-phosphate adenylyltransferase | ATP + Phosphopantetheine <=> PPi + Dephospho-CoA | cytosol | 2.7.7.3 | HSW_RS15420 | -
ATP:dephospho-CoA 3'-phosphotransferase | ATP + Dephospho-CoA => ADP + CoA + H+ | cytosol | 2.7.1.24 | HSW_RS21300 | -
ATP:pantothenate 4'-phosphotransferase | ATP + PAN <=> ADP + H+ + 4-phosphopantothenate | cytosol | 2.7.1.33 | HSW_RS21990 | -
(R)-4'-Phosphopantothenate:L-cysteine ligase | CTP + L-Cysteine + 4-phosphopantothenate => PPi + CMP + 2 H+ + (R)-4'-Phosphopantothenoyl-L-cysteine | cytosol | 6.3.2.5 | HSW_RS05655 and HSW_RS05660 | -
N-[(R)-4'-Phosphopantothenoyl]-L-cysteine carboxy-lyase | H+ + (R)-4'-Phosphopantothenoyl-L-cysteine => CO2 + Phosphopantetheine | cytosol | 4.1.1.36 | HSW_RS05655 and HSW_RS05660 | -
(R)-4'-Phosphopantothenate:L-cysteine ligase | ATP + L-Cysteine + 4-phosphopantothenate => PPi + AMP + 2 H+ + (R)-4'-Phosphopantothenoyl-L-cysteine | cytosol | 6.3.2.5, 6.3.2.51 | HSW_RS05655 and HSW_RS05660 | -
(R)-Pantoate:NADP+ 2-oxidoreductase | NADP + Pantoate <=> NADPH + H+ + 2-Dehydropantoate | cytosol | 1.1.1.169 | HSW_RS15595 | -
5,10-Methylenetetrahydrofolate:3-methyl-2-oxobutanoate hydroxymethyltransferase | H2O + 3-Methyl-2-oxobutanoate + 5-10-Methylenetetrahydrofolate <=> Tetrahydrofolate + 2-Dehydropantoate | cytosol | 2.1.2.11 | HSW_RS16995 | -
2,3-Dihydroxy-3-methylbutanoate:NADP+ oxidoreductase (isomerizing) | NADPH + H+ + ALCTT <=> NADP + 2,3-Dihydroxy-isovalerate | cytosol | 1.1.1.86 | HSW_RS15595 | -
2,3-Dihydroxy-3-methylbutanoate hydro-lyase | 2,3-Dihydroxy-isovalerate => H2O + 3-Methyl-2-oxobutanoate | cytosol | 4.2.1.9 | HSW_RS15580 | -

Genes: HSW_RS05655, HSW_RS05660, HSW_RS15580, HSW_RS21300, HSW_RS15420, HSW_RS12765, HSW_RS21990, HSW_RS15595, HSW_RS16995